One subsystem of NT5044 (franciscozorrilla/melanie_screen_GEMs), a genome-scale metabolic model of an organism or community that the file does not name: 182 reactions and 8 genes.
The model file names no subsystems; reactions are grouped by the subsystem or pathway that their identifiers have in BiGG, VMH, KEGG or MetaCyc, so a group may be only a fragment of its pathway.

1. Acyl-(acyl carrier protein):phosphate acyltransferase (C14:1)
   H+ + Phosphate + Cis-tetradec-7-enoyl-[acyl-carrier protein] (n-C14:1) → Acyl carrier protein + Tetradecanoyl-phosphate (n-C14:1)  (cytosol)

2. Acyl-phosphate:glycerol-3-phosphate acyltransferase (C14:1)
   Glycerol 3-phosphate + Tetradecanoyl-phosphate (n-C14:1) → 1-tetradec-7-enoyl-sn-glycerol 3-phosphate + H+ + Phosphate  (cytosol)

3. 1-tetradec-7-enoyl-sn-glycerol 3-phosphate O-acyltransferase (n-C14:1), EC 2.3.1.51
   1-tetradec-7-enoyl-sn-glycerol 3-phosphate + Cis-tetradec-7-enoyl-[acyl-carrier protein] (n-C14:1) → Acyl carrier protein + 1,2-ditetradec-7-enoyl-sn-glycerol 3-phosphate  (cytosol)

4. CDP-diacylglycerol synthetase (n-C14:1), EC 2.7.7.41
   CTP + H+ + 1,2-ditetradec-7-enoyl-sn-glycerol 3-phosphate → CDP-1,2-ditetradec-7-enoylglycerol + Diphosphate  (cytosol)
   Genes: NC_017867_1_742

5. CDP-Diacylglycerol pyrophostatase (n-C14:1), EC 3.6.1.26
   CDP-1,2-ditetradec-7-enoylglycerol + H2O → CMP + 2 H+ + 1,2-ditetradec-7-enoyl-sn-glycerol 3-phosphate  (cytosol)

6. Phosphatidylglycerol synthase (n-C14:1)
   CDP-1,2-ditetradec-7-enoylglycerol + Glycerol 3-phosphate → CMP + H+ + Phosphatidylglycerophosphate (ditetradec-7-enoyl, n-C14:1)  (cytosol)

7. Phosphatidylglycerol phosphate phosphatase (n-C14:1)
   H2O + Phosphatidylglycerophosphate (ditetradec-7-enoyl, n-C14:1) → Phosphatidylglycerol (ditetradec-7-enoyl, n-C14:1) + Phosphate  (cytosol)

8. Phosphatidylserine syntase (n-C14:1)
   CDP-1,2-ditetradec-7-enoylglycerol + L-Serine → CMP + H+ + Phosphatidylserine (ditetradec-7-enoyl, n-C14:1)  (cytosol)

9. Phosphatidylserine decarboxylase (n-C14:1)
   H+ + Phosphatidylserine (ditetradec-7-enoyl, n-C14:1) → CO2 + Phosphatidylethanolamine (ditetradec-7-enoyl, n-C14:1)  (cytosol)

10. Acyl-(acyl carrier protein):phosphate acyltransferase (C16:0)
   H+ + Palmitoyl-ACP (n-C16:0ACP) + Phosphate → Acyl carrier protein + Hexadecanoyl-phosphate (n-C16:0)  (cytosol)

11. Acyl-phosphate:glycerol-3-phosphate acyltransferase (C16:0)
   Glycerol 3-phosphate + Hexadecanoyl-phosphate (n-C16:0) → 1-hexadecanoyl-sn-glycerol 3-phosphate + H+ + Phosphate  (cytosol)

12. 1-hexadecanoyl-sn-glycerol 3-phosphate O-acyltransferase (n-C16:0), EC 2.3.1.51
   1-hexadecanoyl-sn-glycerol 3-phosphate + Palmitoyl-ACP (n-C16:0ACP) → Acyl carrier protein + 1,2-dihexadecanoyl-sn-glycerol 3-phosphate  (cytosol)
   Genes: NC_017867_1_1062

13. CDP-diacylglycerol synthetase (n-C16:0), EC 2.7.7.41
   CTP + H+ + 1,2-dihexadecanoyl-sn-glycerol 3-phosphate → CDP-1,2-dihexadecanoylglycerol + Diphosphate  (cytosol)
   Genes: NC_017867_1_742

14. CDPPT160
   CDP-1,2-dihexadecanoylglycerol + Myo-Inositol → CMP + H+ + Phosphatidyl 1D myo inositol  (cytosol)
   Genes: NC_017867_1_790

15. Phosphatidylglycerol synthase (n-C16:0), EC 2.7.8.5
   CDP-1,2-dihexadecanoylglycerol + Glycerol 3-phosphate → CMP + H+ + Phosphatidylglycerophosphate (dihexadecanoyl, n-C16:0)  (cytosol)
   Genes: NC_017867_1_1073 or NC_017867_1_759

16. Phosphatidylglycerol phosphate phosphatase (n-C16:0), EC 3.1.3.27
   H2O + Phosphatidylglycerophosphate (dihexadecanoyl, n-C16:0) → Phosphatidylglycerol (dihexadecanoyl, n-C16:0) + Phosphate  (cytosol)

17. Phosphatidylserine syntase (n-C16:0), EC 2.7.8.8
   CDP-1,2-dihexadecanoylglycerol + L-Serine → CMP + H+ + Phosphatidylserine (dihexadecanoyl, n-C16:0)  (cytosol)

18. Phosphatidylserine decarboxylase (n-C16:0), EC 4.1.1.65
   H+ + Phosphatidylserine (dihexadecanoyl, n-C16:0) → CO2 + Phosphatidylethanolamine (dihexadecanoyl, n-C16:0)  (cytosol)

19. Phosphatidate phosphatase (n-C16:0), EC 3.1.3.4
   H2O + 1,2-dihexadecanoyl-sn-glycerol 3-phosphate → 1,2-Diacyl-sn-glycerol (dihexadecanoyl, n-C16:0) + Phosphate  (cytosol)

20. Diacylglycerol kinase (n-C16:0), EC 2.7.1.107
   1,2-Diacyl-sn-glycerol (dihexadecanoyl, n-C16:0) + ATP → ADP + H+ + 1,2-dihexadecanoyl-sn-glycerol 3-phosphate  (cytosol)

21. Acyl-(acyl carrier protein):phosphate acyltransferase (C16:1)
   H+ + Cis-hexadec-9-enoyl-[acyl-carrier protein] (n-C16:1) + Phosphate → Acyl carrier protein + Hexadecanoyl-phosphate (n-C16:1)  (cytosol)

22. Acyl-phosphate:glycerol-3-phosphate acyltransferase (C16:1)
   Glycerol 3-phosphate + Hexadecanoyl-phosphate (n-C16:1) → 1-hexadec-9-enoyl-sn-glycerol 3-phosphate + H+ + Phosphate  (cytosol)

23. 1-hexadec-7-enoyl-sn-glycerol 3-phosphate O-acyltransferase (n-C16:1), EC 2.3.1.51
   1-hexadec-9-enoyl-sn-glycerol 3-phosphate + Cis-hexadec-9-enoyl-[acyl-carrier protein] (n-C16:1) → Acyl carrier protein + 1,2-dihexadec-9-enoyl-sn-glycerol 3-phosphate  (cytosol)

24. CDP-diacylglycerol synthetase (n-C16:1), EC 2.7.7.41
   CTP + H+ + 1,2-dihexadec-9-enoyl-sn-glycerol 3-phosphate → CDP-1,2-dihexadec-9-enoylglycerol + Diphosphate  (cytosol)
   Genes: NC_017867_1_742

25. CDP-Diacylglycerol pyrophostatase (n-C16:1), EC 3.6.1.26
   CDP-1,2-dihexadec-9-enoylglycerol + H2O → CMP + 2 H+ + 1,2-dihexadec-9-enoyl-sn-glycerol 3-phosphate  (cytosol)

26. Phosphatidylglycerol synthase (n-C16:1), EC 2.7.8.5
   CDP-1,2-dihexadec-9-enoylglycerol + Glycerol 3-phosphate → CMP + H+ + Phosphatidylglycerophosphate (dihexadec-9-enoyl, n-C16:1)  (cytosol)

27. Phosphatidylglycerol phosphate phosphatase (n-C16:1), EC 3.1.3.27
   H2O + Phosphatidylglycerophosphate (dihexadec-9-enoyl, n-C16:1) → Phosphatidylglycerol (dihexadec-9-enoyl, n-C16:1) + Phosphate  (cytosol)

28. Phosphatidylserine syntase (n-C16:1), EC 2.7.8.8
   CDP-1,2-dihexadec-9-enoylglycerol + L-Serine → CMP + H+ + Phosphatidylserine (dihexadec-9-enoyl, n-C16:1)  (cytosol)

29. Phosphatidylserine decarboxylase (n-C16:1), EC 4.1.1.65
   H+ + Phosphatidylserine (dihexadec-9-enoyl, n-C16:1) → CO2 + Phosphatidylethanolamine (dihexadec-9enoyl, n-C16:1)  (cytosol)

30. Acyl-(acyl carrier protein):phosphate acyltransferase (C18:0)
   H+ + Octadecanoyl-ACP (n-C18:0ACP) + Phosphate → Acyl carrier protein + Octadecanoyl-phosphate (n-C18:0)  (cytosol)

31. Acyl-phosphate:glycerol-3-phosphate acyltransferase (C18:0)
   Glycerol 3-phosphate + Octadecanoyl-phosphate (n-C18:0) → 1-octadecanoyl-sn-glycerol 3-phosphate + H+ + Phosphate  (cytosol)

32. 1-octadecanoyl-sn-glycerol 3-phosphate O-acyltransferase (n-C18:0), EC 2.3.1.51
   1-octadecanoyl-sn-glycerol 3-phosphate + Octadecanoyl-ACP (n-C18:0ACP) → Acyl carrier protein + 1,2-dioctadecanoyl-sn-glycerol 3-phosphate  (cytosol)

33. CDP-diacylglycerol synthetase (n-C18:0), EC 2.7.7.41
   CTP + H+ + 1,2-dioctadecanoyl-sn-glycerol 3-phosphate → CDP-1,2-dioctadecanoylglycerol + Diphosphate  (cytosol)
   Genes: NC_017867_1_742

34. CDP-Diacylglycerol pyrophostatase (n-C18:0), EC 3.6.1.26
   CDP-1,2-dioctadecanoylglycerol + H2O → CMP + 2 H+ + 1,2-dioctadecanoyl-sn-glycerol 3-phosphate  (cytosol)

35. Phosphatidylglycerol synthase (n-C18:0), EC 2.7.8.5
   CDP-1,2-dioctadecanoylglycerol + Glycerol 3-phosphate → CMP + H+ + Phosphatidylglycerophosphate (dioctadecanoyl, n-C18:0)  (cytosol)

36. Phosphatidylglycerol phosphate phosphatase (n-C18:0), EC 3.1.3.27
   H2O + Phosphatidylglycerophosphate (dioctadecanoyl, n-C18:0) → Phosphatidylglycerol (dioctadecanoyl, n-C18:0) + Phosphate  (cytosol)

37. Phosphatidylserine syntase (n-C18:0), EC 2.7.8.8
   CDP-1,2-dioctadecanoylglycerol + L-Serine → CMP + H+ + Phosphatidylserine (dioctadecanoyl, n-C18:0)  (cytosol)

38. Phosphatidylserine decarboxylase (n-C18:0), EC 4.1.1.65
   H+ + Phosphatidylserine (dioctadecanoyl, n-C18:0) → CO2 + Phosphatidylethanolamine (dioctadecanoyl, n-C18:0)  (cytosol)

39. Acyl-(acyl carrier protein):phosphate acyltransferase (C18:1)
   H+ + Cis-octadec-11-enoyl-[acyl-carrier protein] (n-C18:1) + Phosphate → Acyl carrier protein + Octadecanoyl-phosphate (n-C18:1)  (cytosol)

40. Acyl-phosphate:glycerol-3-phosphate acyltransferase (C18:1)
   Glycerol 3-phosphate + Octadecanoyl-phosphate (n-C18:1) → 1-octadec-11-enoyl-sn-glycerol 3-phosphate + H+ + Phosphate  (cytosol)

41. 1-octadec-7-enoyl-sn-glycerol 3-phosphate O-acyltransferase (n-C18:1), EC 2.3.1.51
   1-octadec-11-enoyl-sn-glycerol 3-phosphate + Cis-octadec-11-enoyl-[acyl-carrier protein] (n-C18:1) → Acyl carrier protein + 1,2-dioctadec-11-enoyl-sn-glycerol 3-phosphate  (cytosol)

42. CDP-diacylglycerol synthetase (n-C18:1), EC 2.7.7.41
   CTP + H+ + 1,2-dioctadec-11-enoyl-sn-glycerol 3-phosphate → CDP-1,2-dioctadec-11-enoylglycerol + Diphosphate  (cytosol)
   Genes: NC_017867_1_742

43. Phosphatidylglycerol synthase (n-C18:1), EC 2.7.8.5
   CDP-1,2-dioctadec-11-enoylglycerol + Glycerol 3-phosphate → CMP + H+ + Phosphatidylglycerophosphate (dioctadec-11-enoyl, n-C18:1)  (cytosol)

44. Phosphatidylglycerol phosphate phosphatase (n-C18:1), EC 3.1.3.27
   H2O + Phosphatidylglycerophosphate (dioctadec-11-enoyl, n-C18:1) → Phosphatidylglycerol (dioctadec-11-enoyl, n-C18:1) + Phosphate  (cytosol)

45. Phosphatidylserine syntase (n-C18:1), EC 2.7.8.8
   CDP-1,2-dioctadec-11-enoylglycerol + L-Serine → CMP + H+ + Phosphatidylserine (dioctadec-11-enoyl, n-C18:1)  (cytosol)

46. Phosphatidylserine decarboxylase (n-C18:1), EC 4.1.1.65
   H+ + Phosphatidylserine (dioctadec-11-enoyl, n-C18:1) → CO2 + Phosphatidylethanolamine (dioctadec-11-enoyl, n-C18:1)  (cytosol)

47. Phosphatidate phosphatase (n-C18:1)
   H2O + 1,2-dioctadec-11-enoyl-sn-glycerol 3-phosphate → 1,2-Diacyl-sn-glycerol (dioctadec-11-enoyl, n-C18:1) + Phosphate  (cytosol)

48. Diacylglycerol kinase (n-C18:1)
   1,2-Diacyl-sn-glycerol (dioctadec-11-enoyl, n-C18:1) + ATP → ADP + H+ + 1,2-dioctadec-11-enoyl-sn-glycerol 3-phosphate  (cytosol)

49. Aldose reductase (acetol)
   Acetol + H+ + NADH → (R)-Propane-1,2-diol + NAD+  (cytosol)

50. Diacylglycerol kinase (n-C12:0)
   1,2-Diacyl-sn-glycerol (didodecanoyl, n-C12:0) + ATP → ADP + H+ + 1,2-didodecanoyl-sn-glycerol 3-phosphate  (cytosol)

51. CDP-diacylglycerol synthetase (n-C12:0), EC 2.7.7.41
   CTP + H+ + 1,2-didodecanoyl-sn-glycerol 3-phosphate → CDP-1,2-didodecanoylglycerol + Diphosphate  (cytosol)
   Genes: NC_017867_1_742

52. CDP-Diacylglycerol pyrophostatase (n-C12:0), EC 3.6.1.26
   CDP-1,2-didodecanoylglycerol + H2O → CMP + 2 H+ + 1,2-didodecanoyl-sn-glycerol 3-phosphate  (cytosol)

53. Phosphatidylglycerol synthase (n-C12:0), EC 2.7.8.5
   CDP-1,2-didodecanoylglycerol + Glycerol 3-phosphate → CMP + H+ + Phosphatidylglycerophosphate (didodecanoyl, n-C12:0)  (cytosol)

54. Phosphatidylglycerol phosphate phosphatase (n-C14:0), EC 3.1.3.27
   H2O + Phosphatidylglycerophosphate (didodecanoyl, n-C12:0) → Phosphatidylglycerol (didodecanoyl, n-C12:0) + Phosphate  (cytosol)

55. Phosphatidylserine syntase (n-C12:0), EC 2.7.8.8
   CDP-1,2-didodecanoylglycerol + L-Serine → CMP + H+ + Phosphatidylserine (didodecanoyl, n-C12:0)  (cytosol)

56. Phosphatidylserine decarboxylase (n-C12:0), EC 4.1.1.65
   H+ + Phosphatidylserine (didodecanoyl, n-C12:0) → CO2 + Phosphatidylethanolamine (didodecanoyl, n-C12:0)  (cytosol)

57. Diacylglycerol kinase (n-C14:0)
   1,2-Diacyl-sn-glycerol (ditetradecanoyl, n-C14:0) + ATP → ADP + H+ + 1,2-ditetradecanoyl-sn-glycerol 3-phosphate  (cytosol)

58. CDP-diacylglycerol synthetase (n-C14:0), EC 2.7.7.41
   CTP + H+ + 1,2-ditetradecanoyl-sn-glycerol 3-phosphate → CDP-1,2-ditetradecanoylglycerol + Diphosphate  (cytosol)
   Genes: NC_017867_1_742

59. CDP-Diacylglycerol pyrophostatase (n-C14:0), EC 3.6.1.26
   CDP-1,2-ditetradecanoylglycerol + H2O → CMP + 2 H+ + 1,2-ditetradecanoyl-sn-glycerol 3-phosphate  (cytosol)

60. Phosphatidylglycerol synthase (n-C14:0)
   CDP-1,2-ditetradecanoylglycerol + Glycerol 3-phosphate → CMP + H+ + Phosphatidylglycerophosphate (ditetradecanoyl, n-C14:0)  (cytosol)

61. Phosphatidylglycerol phosphate phosphatase (n-C14:0)
   H2O + Phosphatidylglycerophosphate (ditetradecanoyl, n-C14:0) → Phosphatidylglycerol (ditetradecanoyl, n-C14:0) + Phosphate  (cytosol)

62. Phosphatidylserine syntase (n-C14:0)
   CDP-1,2-ditetradecanoylglycerol + L-Serine → CMP + H+ + Phosphatidylserine (ditetradecanoyl, n-C14:0)  (cytosol)

63. Phosphatidylserine decarboxylase (n-C14:0)
   H+ + Phosphatidylserine (ditetradecanoyl, n-C14:0) → CO2 + Phosphatidylethanolamine (ditetradecanoyl, n-C14:0)  (cytosol)

64. Diacylglycerol kinase (n-C14:1)
   1,2-Diacyl-sn-glycerol (ditetradec-7-enoyl, n-C14:1) + ATP → ADP + H+ + 1,2-ditetradec-7-enoyl-sn-glycerol 3-phosphate  (cytosol)

65. Diacylglycerol kinase (n-C16:1)
   1,2-Diacyl-sn-glycerol (dihexadec-9-enoyl, n-C16:1) + ATP → ADP + H+ + 1,2-dihexadec-9-enoyl-sn-glycerol 3-phosphate  (cytosol)

66. Diacylglycerol kinase (n-C18:0)
   1,2-Diacyl-sn-glycerol (dioctadecanoyl, n-C18:0) + ATP → ADP + H+ + 1,2-dioctadecanoyl-sn-glycerol 3-phosphate  (cytosol)

67. Glycerophosphodiester phosphodiesterase (Glycerophosphocholine), EC 3.1.4.46
   Sn-Glycero-3-phosphocholine + H2O → Choline + Glycerol 3-phosphate + H+  (cytosol)
   Genes: NC_017867_1_190

68. Glycerol-3-phosphate acyltransferase (C12:0), EC 2.3.1.15
   Dodecanoyl-ACP (n-C12:0ACP) + Glycerol 3-phosphate → 1-dodecanoyl-sn-glycerol 3-phosphate + Acyl carrier protein  (cytosol)

69. 1-tetradecanoyl-sn-glycerol 3-phosphate O-acyltransferase (n-C12:0), EC 2.3.1.51
   1-dodecanoyl-sn-glycerol 3-phosphate + Dodecanoyl-ACP (n-C12:0ACP) → Acyl carrier protein + 1,2-didodecanoyl-sn-glycerol 3-phosphate  (cytosol)

70. Glycerol-3-phosphate acyltransferase (C14:0), EC 2.3.1.15
   Glycerol 3-phosphate + Myristoyl-ACP (n-C14:0ACP) → 1-tetradecanoyl-sn-glycerol 3-phosphate + Acyl carrier protein  (cytosol)

71. 1-tetradecanoyl-sn-glycerol 3-phosphate O-acyltransferase (n-C14:0), EC 2.3.1.51
   1-tetradecanoyl-sn-glycerol 3-phosphate + Myristoyl-ACP (n-C14:0ACP) → Acyl carrier protein + 1,2-ditetradecanoyl-sn-glycerol 3-phosphate  (cytosol)

72. Glycerol-3-phosphate acyltransferase (C14:1), EC 2.3.1.15
   Glycerol 3-phosphate + Cis-tetradec-7-enoyl-[acyl-carrier protein] (n-C14:1) → 1-tetradec-7-enoyl-sn-glycerol 3-phosphate + Acyl carrier protein  (cytosol)

73. Glycerol-3-phosphate acyltransferase (C16:0), EC 2.3.1.15
   Glycerol 3-phosphate + Palmitoyl-ACP (n-C16:0ACP) → 1-hexadecanoyl-sn-glycerol 3-phosphate + Acyl carrier protein  (cytosol)

74. Glycerol-3-phosphate acyltransferase (C16:1), EC 2.3.1.15
   Glycerol 3-phosphate + Cis-hexadec-9-enoyl-[acyl-carrier protein] (n-C16:1) → 1-hexadec-9-enoyl-sn-glycerol 3-phosphate + Acyl carrier protein  (cytosol)

75. Glycerol-3-phosphate acyltransferase (C18:0), EC 2.3.1.15
   Glycerol 3-phosphate + Octadecanoyl-ACP (n-C18:0ACP) → 1-octadecanoyl-sn-glycerol 3-phosphate + Acyl carrier protein  (cytosol)

76. Glycerol-3-phosphate acyltransferase (C18:1), EC 2.3.1.15
   Glycerol 3-phosphate + Cis-octadec-11-enoyl-[acyl-carrier protein] (n-C18:1) → 1-octadec-11-enoyl-sn-glycerol 3-phosphate + Acyl carrier protein  (cytosol)

77. Glycerol-3-phosphate dehydrogenase (NAD), EC 1.1.1.94
   Glycerol 3-phosphate + NAD+ ⇌ Dihydroxyacetone phosphate + H+ + NADH  (cytosol)
   Genes: NC_017867_1_237

78. Glycerophosphodiester phosphodiesterase (Glycerophosphoserine), EC 3.1.4.46
   Glycerophosphoserine + H2O → Glycerol 3-phosphate + H+ + L-Serine  (periplasm)

79. Lysophospholipase L2 (2-acylglycerophosphotidate, n-C12:0), EC 3.1.1.5
   2-dodecanoyl-sn-glycerol 3-phosphate + H2O → Dodecanoate (n-C12:0) + Glycerol 3-phosphate + 2 H+  (cytosol)
   Genes: NC_017867_1_86

80. 2-acyl-glycerophospho-ethanolamine acyltransferase (n-C12:0)
   2-Acyl-sn-glycero-3-phosphoethanolamine (n-C12:0) + ATP + Dodecanoate (n-C12:0) → AMP + Phosphatidylethanolamine (didodecanoyl, n-C12:0) + Diphosphate  (cytosol)

81. 2-acyl-glycerophospho-glycerol acyltransferase (n-C12:0)
   2-Acyl-sn-glycero-3-phosphoglycerol (n-C12:0) + ATP + Dodecanoate (n-C12:0) → AMP + Phosphatidylglycerol (didodecanoyl, n-C12:0) + Diphosphate  (cytosol)

82. Lysophospholipase L2 (2-acylglycerophosphotidate, n-C14:0), EC 3.1.1.5
   2-tetradecanoyl-sn-glycerol 3-phosphate + H2O → Glycerol 3-phosphate + 2 H+ + Tetradecanoate (n-C14:0)  (cytosol)
   Genes: NC_017867_1_86

83. 2-acyl-glycerophospho-ethanolamine acyltransferase (n-C14:0)
   2-Acyl-sn-glycero-3-phosphoethanolamine (n-C14:0) + ATP + Tetradecanoate (n-C14:0) → AMP + Phosphatidylethanolamine (ditetradecanoyl, n-C14:0) + Diphosphate  (cytosol)

84. 2-acyl-glycerophospho-glycerol acyltransferase (n-C14:0)
   2-Acyl-sn-glycero-3-phosphoglycerol (n-C14:0) + ATP + Tetradecanoate (n-C14:0) → AMP + Phosphatidylglycerol (ditetradecanoyl, n-C14:0) + Diphosphate  (cytosol)

85. Lysophospholipase L2 (2-acylglycerophosphotidate, n-C16:0), EC 3.1.1.5
   2-hexadecanoyl-sn-glycerol 3-phosphate + H2O → Glycerol 3-phosphate + 2 H+ + Hexadecanoate (n-C16:0)  (cytosol)
   Genes: NC_017867_1_86

86. 2-acyl-glycerophospho-glycerol acyltransferase (n-C16:0)
   2-Acyl-sn-glycero-3-phosphoglycerol (n-C16:0) + ATP + Hexadecanoate (n-C16:0) → AMP + Phosphatidylglycerol (dihexadecanoyl, n-C16:0) + Diphosphate  (cytosol)

87. Lysophospholipase L2 (2-acylglycerophosphotidate, n-C18:0), EC 3.1.1.5
   2-octadecanoyl-sn-glycerol 3-phosphate + H2O → Glycerol 3-phosphate + 2 H+ + Octadecanoate (n-C18:0)  (cytosol)
   Genes: NC_017867_1_86

88. 2-acyl-glycerophospho-ethanolamine acyltransferase (n-C18:0), EC 2.3.1.40
   2-Acyl-sn-glycero-3-phosphoethanolamine (n-C18:0) + ATP + Octadecanoate (n-C18:0) → AMP + Phosphatidylethanolamine (dioctadecanoyl, n-C18:0) + Diphosphate  (cytosol)

89. 2-acyl-glycerophospho-glycerol acyltransferase (n-C18:0)
   2-Acyl-sn-glycero-3-phosphoglycerol (n-C18:0) + ATP + Octadecanoate (n-C18:0) → AMP + Phosphatidylglycerol (dioctadecanoyl, n-C18:0) + Diphosphate  (cytosol)

90. Lysophospholipase L2 (2-acylglycerophosphotidate, n-C18:1)
   2-octadec-11-enoyl-sn-glycerol 3-phosphate + H2O → Glycerol 3-phosphate + 2 H+ + Octadecenoate (n-C18:1)  (cytosol)
   Genes: NC_017867_1_86

91. 2-acyl-glycerophospho-ethanolamine acyltransferase (n-C18:1)
   2-Acyl-sn-glycero-3-phosphoethanolamine (n-C18:1) + ATP + Octadecenoate (n-C18:1) → AMP + Phosphatidylethanolamine (dioctadec-11-enoyl, n-C18:1) + Diphosphate  (cytosol)

92. 2-acyl-glycerophospho-glycerol acyltransferase (n-C18:1)
   2-Acyl-sn-glycero-3-phosphoglycerol (n-C18:1) + ATP + Octadecenoate (n-C18:1) → AMP + Phosphatidylglycerol (dioctadec-11-enoyl, n-C18:1) + Diphosphate  (cytosol)

93. Lysophospholipase L2 (2-acylglycerophosphoethanolamine, n-C12:0)
   2-Acyl-sn-glycero-3-phosphoethanolamine (n-C12:0) + H2O → Dodecanoate (n-C12:0) + Sn-Glycero-3-phosphoethanolamine + H+  (cytosol)
   Genes: NC_017867_1_86

94. Glycerophosphodiester phosphodiesterase (Glycerophosphoethanolamine), EC 3.1.4.46
   Sn-Glycero-3-phosphoethanolamine + H2O → Ethanolamine + Glycerol 3-phosphate + H+  (cytosol)
   Genes: NC_017867_1_190

95. Lysophospholipase L2 (2-acylglycerophosphoethanolamine, n-C14:0)
   2-Acyl-sn-glycero-3-phosphoethanolamine (n-C14:0) + H2O → Sn-Glycero-3-phosphoethanolamine + H+ + Tetradecanoate (n-C14:0)  (cytosol)
   Genes: NC_017867_1_86

96. Lysophospholipase L2 (2-acylglycerophosphoethanolamine, n-C14:1)
   2-Acyl-sn-glycero-3-phosphoethanolamine (n-C14:1) + H2O → Sn-Glycero-3-phosphoethanolamine + H+ + Tetradecenoate (n-C14:1)  (cytosol)
   Genes: NC_017867_1_86

97. 2-acyl-glycerophospho-ethanolamine acyltransferase (n-C14:1)
   2-Acyl-sn-glycero-3-phosphoethanolamine (n-C14:1) + ATP + Tetradecenoate (n-C14:1) → AMP + Phosphatidylethanolamine (ditetradec-7-enoyl, n-C14:1) + Diphosphate  (cytosol)

98. 2-acyl-glycerophospho-glycerol acyltransferase (n-C14:1)
   2-Acyl-sn-glycero-3-phosphoglycerol (n-C14:1) + ATP + Tetradecenoate (n-C14:1) → AMP + Phosphatidylglycerol (ditetradec-7-enoyl, n-C14:1) + Diphosphate  (cytosol)

99. Lysophospholipase L2 (2-acylglycerophosphoethanolamine, n-C16:0), EC 3.1.1.5
   2-Acyl-sn-glycero-3-phosphoethanolamine (n-C16:0) + H2O → Sn-Glycero-3-phosphoethanolamine + H+ + Hexadecanoate (n-C16:0)  (cytosol)
   Genes: NC_017867_1_86

100. Lysophospholipase L2 (2-acylglycerophosphoethanolamine, n-C16:1)
   2-Acyl-sn-glycero-3-phosphoethanolamine (n-C16:1) + H2O → Sn-Glycero-3-phosphoethanolamine + H+ + Hexadecenoate (n-C16:1)  (cytosol)
   Genes: NC_017867_1_86

101. 2-acyl-glycerophospho-ethanolamine acyltransferase (n-C16:1)
   2-Acyl-sn-glycero-3-phosphoethanolamine (n-C16:1) + ATP + Hexadecenoate (n-C16:1) → AMP + Phosphatidylethanolamine (dihexadec-9enoyl, n-C16:1) + Diphosphate  (cytosol)

102. 2-acyl-glycerophospho-glycerol acyltransferase (n-C16:1)
   2-Acyl-sn-glycero-3-phosphoglycerol (n-C16:1) + ATP + Hexadecenoate (n-C16:1) → AMP + Phosphatidylglycerol (dihexadec-9-enoyl, n-C16:1) + Diphosphate  (cytosol)

103. Lysophospholipase L2 (2-acylglycerophosphoethanolamine, n-C18:0), EC 3.1.1.5
   2-Acyl-sn-glycero-3-phosphoethanolamine (n-C18:0) + H2O → Sn-Glycero-3-phosphoethanolamine + H+ + Octadecanoate (n-C18:0)  (cytosol)
   Genes: NC_017867_1_86

104. Lysophospholipase L2 (2-acylglycerophosphoethanolamine, n-C18:1)
   2-Acyl-sn-glycero-3-phosphoethanolamine (n-C18:1) + H2O → Sn-Glycero-3-phosphoethanolamine + H+ + Octadecenoate (n-C18:1)  (cytosol)
   Genes: NC_017867_1_86

105. Lysophospholipase L2 (2-acylglycerophosphoglycerol, n-C12:0)
   2-Acyl-sn-glycero-3-phosphoglycerol (n-C12:0) + H2O → Dodecanoate (n-C12:0) + Glycerophosphoglycerol + H+  (cytosol)
   Genes: NC_017867_1_86

106. Glycerophosphodiester phosphodiesterase (Glycerophosphoglycerol), EC 3.1.4.46
   Glycerophosphoglycerol + H2O → Glycerol + Glycerol 3-phosphate + H+  (cytosol)

107. Lysophospholipase L2 (2-acylglycerophosphoglycerol, n-C14:0)
   2-Acyl-sn-glycero-3-phosphoglycerol (n-C14:0) + H2O → Glycerophosphoglycerol + H+ + Tetradecanoate (n-C14:0)  (cytosol)
   Genes: NC_017867_1_86

108. Lysophospholipase L2 (2-acylglycerophosphoglycerol, n-C14:1)
   2-Acyl-sn-glycero-3-phosphoglycerol (n-C14:1) + H2O → Glycerophosphoglycerol + H+ + Tetradecenoate (n-C14:1)  (cytosol)
   Genes: NC_017867_1_86

109. Lysophospholipase L2 (2-acylglycerophosphoglycerol, n-C16:0)
   2-Acyl-sn-glycero-3-phosphoglycerol (n-C16:0) + H2O → Glycerophosphoglycerol + H+ + Hexadecanoate (n-C16:0)  (cytosol)
   Genes: NC_017867_1_86

110. Lysophospholipase L2 (2-acylglycerophosphoglycerol, n-C16:1)
   2-Acyl-sn-glycero-3-phosphoglycerol (n-C16:1) + H2O → Glycerophosphoglycerol + H+ + Hexadecenoate (n-C16:1)  (cytosol)
   Genes: NC_017867_1_86

111. Lysophospholipase L2 (2-acylglycerophosphoglycerol, n-C18:0)
   2-Acyl-sn-glycero-3-phosphoglycerol (n-C18:0) + H2O → Glycerophosphoglycerol + H+ + Octadecanoate (n-C18:0)  (cytosol)
   Genes: NC_017867_1_86

112. Lysophospholipase L2 (2-acylglycerophosphoglycerol, n-C18:1)
   2-Acyl-sn-glycero-3-phosphoglycerol (n-C18:1) + H2O → Glycerophosphoglycerol + H+ + Octadecenoate (n-C18:1)  (cytosol)
   Genes: NC_017867_1_86

113. Phosphatidate phosphatase (periplasmic, n-C12:0)
   H2O + 1,2-didodecanoyl-sn-glycerol 3-phosphate → 1,2-Diacyl-sn-glycerol (didodecanoyl, n-C12:0) + Phosphate  (periplasm)

114. Phosphatidate phosphatase (periplasmic, n-C14:0)
   H2O + 1,2-ditetradecanoyl-sn-glycerol 3-phosphate → 1,2-Diacyl-sn-glycerol (ditetradecanoyl, n-C14:0) + Phosphate  (periplasm)

115. Phosphatidate phosphatase (periplasmic, n-C16:1)
   H2O + 1,2-dihexadec-9-enoyl-sn-glycerol 3-phosphate → 1,2-Diacyl-sn-glycerol (dihexadec-9-enoyl, n-C16:1) + Phosphate  (periplasm)

116. Phosphatidylglycerol phosphate phosphatase (periplasm, n-C14:0), EC 3.1.3.27
   H2O + Phosphatidylglycerophosphate (didodecanoyl, n-C12:0) → Phosphatidylglycerol (didodecanoyl, n-C12:0) + Phosphate  (periplasm)

117. Phospholipase A1 (phosphatidylglycerol, n-C12:0) (periplasm)
   H2O + Phosphatidylglycerol (didodecanoyl, n-C12:0) → 2-Acyl-sn-glycero-3-phosphoglycerol (n-C12:0) + Dodecanoate (n-C12:0) + H+  (periplasm)

118. Phospholipase A2 (phosphatidylglycerol, n-C12:0) (periplasm)
   H2O + Phosphatidylglycerol (didodecanoyl, n-C12:0) → 1-Acyl-sn-glycero-3-phosphoglycerol (n-C12:0) + Dodecanoate (n-C12:0) + H+  (periplasm)

119. Lysophospholipase L1 (2-acylglycerophosphoglycerol, n-C12:0) (periplasm)
   1-Acyl-sn-glycero-3-phosphoglycerol (n-C12:0) + H2O → Dodecanoate (n-C12:0) + Glycerophosphoglycerol + H+  (periplasm)

120. Glycerophosphodiester phosphodiesterase (Glycerophosphoglycerol), EC 3.1.4.46
   Glycerophosphoglycerol + H2O → Glycerol + Glycerol 3-phosphate + H+  (periplasm)

121. Cardiolipin synthase (periplasmic, n-C14:1)
   2 Phosphatidylglycerol (ditetradec-7-enoyl, n-C14:1) ⇌ Cardiolipin (tetratetradec-7-enoyl, n-C14:1) + Glycerol  (periplasm)

122. Cardiolipin hydrolase (periplasm, n-C14:1)
   Cardiolipin (tetratetradec-7-enoyl, n-C14:1) + H2O → H+ + 1,2-ditetradec-7-enoyl-sn-glycerol 3-phosphate + Phosphatidylglycerol (ditetradec-7-enoyl, n-C14:1)  (periplasm)

123. Phosphatidate phosphatase (periplasmic, n-C14:1)
   H2O + 1,2-ditetradec-7-enoyl-sn-glycerol 3-phosphate → 1,2-Diacyl-sn-glycerol (ditetradec-7-enoyl, n-C14:1) + Phosphate  (periplasm)

124. Phospholipase A2 (phosphatidate, n-C14:1) (periplasm), EC 3.1.1.4
   H2O + 1,2-ditetradec-7-enoyl-sn-glycerol 3-phosphate → 1-tetradec-7-enoyl-sn-glycerol 3-phosphate + H+ + Tetradecenoate (n-C14:1)  (periplasm)

125. Lysophospholipase L1 (2-acylglycerophosphotidate, n-C14:1) (periplasm), EC 3.1.1.5
   1-tetradec-7-enoyl-sn-glycerol 3-phosphate + H2O → Glycerol 3-phosphate + H+ + Tetradecenoate (n-C14:1)  (periplasm)

126. Phospholipase A1 (phosphatidylglycerol, n-C14:1) (periplasm)
   H2O + Phosphatidylglycerol (ditetradec-7-enoyl, n-C14:1) → 2-Acyl-sn-glycero-3-phosphoglycerol (n-C14:1) + H+ + Tetradecenoate (n-C14:1)  (periplasm)

127. Phospholipase A2 (phosphatidylglycerol, n-C14:1) (periplasm)
   H2O + Phosphatidylglycerol (ditetradec-7-enoyl, n-C14:1) → 1-Acyl-sn-glycero-3-phosphoglycerol (n-C14:1) + H+ + Tetradecenoate (n-C14:1)  (periplasm)

128. Lysophospholipase L1 (2-acylglycerophosphoglycerol, n-C14:1) (periplasm)
   1-Acyl-sn-glycero-3-phosphoglycerol (n-C14:1) + H2O → Glycerophosphoglycerol + H+ + Tetradecenoate (n-C14:1)  (periplasm)

129. Cardiolipin synthase (periplasmic, n-C16:0)
   2 Phosphatidylglycerol (dihexadecanoyl, n-C16:0) ⇌ Cardiolipin (tetrahexadecanoyl, n-C16:0) + Glycerol  (periplasm)

130. Cardiolipin hydrolase (periplasm, n-C16:0)
   Cardiolipin (tetrahexadecanoyl, n-C16:0) + H2O → H+ + 1,2-dihexadecanoyl-sn-glycerol 3-phosphate + Phosphatidylglycerol (dihexadecanoyl, n-C16:0)  (periplasm)

131. Phosphatidate phosphatase (periplasmic, n-C16:0), EC 3.1.3.4
   H2O + 1,2-dihexadecanoyl-sn-glycerol 3-phosphate → 1,2-Diacyl-sn-glycerol (dihexadecanoyl, n-C16:0) + Phosphate  (periplasm)

132. Phospholipase A1 (phosphatidate, n-C16:0) (periplasm), EC 3.1.1.32
   H2O + 1,2-dihexadecanoyl-sn-glycerol 3-phosphate → 2-hexadecanoyl-sn-glycerol 3-phosphate + Hexadecanoate (n-C16:0)  (periplasm)

133. Phospholipase A2 (phosphatidate, n-C16:0) (periplasm), EC 3.1.1.4
   H2O + 1,2-dihexadecanoyl-sn-glycerol 3-phosphate → 1-hexadecanoyl-sn-glycerol 3-phosphate + H+ + Hexadecanoate (n-C16:0)  (periplasm)

134. Lysophospholipase L1 (2-acylglycerophosphotidate, n-C16:0) (periplasm), EC 3.1.1.5
   1-hexadecanoyl-sn-glycerol 3-phosphate + H2O → Glycerol 3-phosphate + H+ + Hexadecanoate (n-C16:0)  (periplasm)

135. Phospholipase A1 (phosphatidylglycerol, n-C16:0) (periplasm)
   H2O + Phosphatidylglycerol (dihexadecanoyl, n-C16:0) → 2-Acyl-sn-glycero-3-phosphoglycerol (n-C16:0) + H+ + Hexadecanoate (n-C16:0)  (periplasm)

136. Cardiolipin synthase (periplasmic, n-C18:0)
   2 Phosphatidylglycerol (dioctadecanoyl, n-C18:0) ⇌ Cardiolipin (tetraoctadecanoyl, n-C18:0) + Glycerol  (periplasm)

137. Cardiolipin hydrolase (periplasm, n-C18:0)
   Cardiolipin (tetraoctadecanoyl, n-C18:0) + H2O → H+ + 1,2-dioctadecanoyl-sn-glycerol 3-phosphate + Phosphatidylglycerol (dioctadecanoyl, n-C18:0)  (periplasm)

138. Phosphatidate phosphatase (periplasmic, n-C18:0)
   H2O + 1,2-dioctadecanoyl-sn-glycerol 3-phosphate → 1,2-Diacyl-sn-glycerol (dioctadecanoyl, n-C18:0) + Phosphate  (periplasm)

139. Phospholipase A1 (phosphatidate, n-C18:0) (periplasm), EC 3.1.1.32
   H2O + 1,2-dioctadecanoyl-sn-glycerol 3-phosphate → 2-octadecanoyl-sn-glycerol 3-phosphate + Octadecanoate (n-C18:0)  (periplasm)

140. Phospholipase A1 (phosphatidylglycerol, n-C18:0) (periplasm)
   H2O + Phosphatidylglycerol (dioctadecanoyl, n-C18:0) → 2-Acyl-sn-glycero-3-phosphoglycerol (n-C18:0) + H+ + Octadecanoate (n-C18:0)  (periplasm)

141. Phospholipase A2 (phosphatidylglycerol, n-C18:0) (periplasm)
   H2O + Phosphatidylglycerol (dioctadecanoyl, n-C18:0) → 1-Acyl-sn-glycero-3-phosphoglycerol (n-C18:0) + H+ + Octadecanoate (n-C18:0)  (periplasm)

142. Lysophospholipase L1 (2-acylglycerophosphoglycerol, n-C18:0) (periplasm)
   1-Acyl-sn-glycero-3-phosphoglycerol (n-C18:0) + H2O → Glycerophosphoglycerol + H+ + Octadecanoate (n-C18:0)  (periplasm)

143. Cardiolipin synthase (periplasmic, n-C18:1)
   2 Phosphatidylglycerol (dioctadec-11-enoyl, n-C18:1) ⇌ Cardiolipin (tetraoctadec-11-enoyl, n-C18:1) + Glycerol  (periplasm)

144. Cardiolipin hydrolase (periplasm, n-C18:1)
   Cardiolipin (tetraoctadec-11-enoyl, n-C18:1) + H2O → H+ + 1,2-dioctadec-11-enoyl-sn-glycerol 3-phosphate + Phosphatidylglycerol (dioctadec-11-enoyl, n-C18:1)  (periplasm)

145. Phosphatidate phosphatase (periplasmic, n-C18:1)
   H2O + 1,2-dioctadec-11-enoyl-sn-glycerol 3-phosphate → 1,2-Diacyl-sn-glycerol (dioctadec-11-enoyl, n-C18:1) + Phosphate  (periplasm)

146. Phospholipase A1 (phosphatidate, n-C18:1) (periplasm)
   H2O + 1,2-dioctadec-11-enoyl-sn-glycerol 3-phosphate → 2-octadec-11-enoyl-sn-glycerol 3-phosphate + Octadecenoate (n-C18:1)  (periplasm)

147. Phospholipase A2 (phosphatidate, n-C18:1) (periplasm)
   H2O + 1,2-dioctadec-11-enoyl-sn-glycerol 3-phosphate → 1-octadec-11-enoyl-sn-glycerol 3-phosphate + H+ + Octadecenoate (n-C18:1)  (periplasm)

148. Lysophospholipase L1 (2-acylglycerophosphotidate, n-C18:1) (periplasm)
   1-octadec-11-enoyl-sn-glycerol 3-phosphate + H2O → Glycerol 3-phosphate + H+ + Octadecenoate (n-C18:1)  (periplasm)

149. Phospholipase A1 (phosphatidylglycerol, n-C18:1) (periplasm)
   H2O + Phosphatidylglycerol (dioctadec-11-enoyl, n-C18:1) → 2-Acyl-sn-glycero-3-phosphoglycerol (n-C18:1) + H+ + Octadecenoate (n-C18:1)  (periplasm)

150. Phospholipase A2 (phosphatidylglycerol, n-C18:1) (periplasm)
   H2O + Phosphatidylglycerol (dioctadec-11-enoyl, n-C18:1) → 1-Acyl-sn-glycero-3-phosphoglycerol (n-C18:1) + H+ + Octadecenoate (n-C18:1)  (periplasm)

151. Lysophospholipase L1 (2-acylglycerophosphoglycerol, n-C18:1) (periplasm)
   1-Acyl-sn-glycero-3-phosphoglycerol (n-C18:1) + H2O → Glycerophosphoglycerol + H+ + Octadecenoate (n-C18:1)  (periplasm)

152. Phosphatidylglycerol phosphate phosphatase (periplasm, n-C14:1)
   H2O + Phosphatidylglycerophosphate (ditetradec-7-enoyl, n-C14:1) → Phosphatidylglycerol (ditetradec-7-enoyl, n-C14:1) + Phosphate  (periplasm)

153. Phosphatidylglycerol phosphate phosphatase (periplasm, n-C16:0), EC 3.1.3.27
   H2O + Phosphatidylglycerophosphate (dihexadecanoyl, n-C16:0) → Phosphatidylglycerol (dihexadecanoyl, n-C16:0) + Phosphate  (periplasm)

154. Phosphatidylglycerol phosphate phosphatase (periplasm, n-C16:1), EC 3.1.3.27
   H2O + Phosphatidylglycerophosphate (dihexadec-9-enoyl, n-C16:1) → Phosphatidylglycerol (dihexadec-9-enoyl, n-C16:1) + Phosphate  (periplasm)

155. Phospholipase A1 (phosphatidylglycerol, n-C16:1) (periplasm)
   H2O + Phosphatidylglycerol (dihexadec-9-enoyl, n-C16:1) → 2-Acyl-sn-glycero-3-phosphoglycerol (n-C16:1) + H+ + Hexadecenoate (n-C16:1)  (periplasm)

156. Phospholipase A2 (phosphatidylglycerol, n-C16:1) (periplasm)
   H2O + Phosphatidylglycerol (dihexadec-9-enoyl, n-C16:1) → 1-Acyl-sn-glycero-3-phosphoglycerol (n-C16:1) + H+ + Hexadecenoate (n-C16:1)  (periplasm)

157. Lysophospholipase L1 (2-acylglycerophosphoglycerol, n-C16:1) (periplasm)
   1-Acyl-sn-glycero-3-phosphoglycerol (n-C16:1) + H2O → Glycerophosphoglycerol + H+ + Hexadecenoate (n-C16:1)  (periplasm)

158. Phosphatidylglycerol phosphate phosphatase (periplasm, n-C18:0), EC 3.1.3.27
   H2O + Phosphatidylglycerophosphate (dioctadecanoyl, n-C18:0) → Phosphatidylglycerol (dioctadecanoyl, n-C18:0) + Phosphate  (periplasm)

159. Phosphatidylglycerol phosphate phosphatase (periplasm, n-C18:1), EC 3.1.3.27
   H2O + Phosphatidylglycerophosphate (dioctadec-11-enoyl, n-C18:1) → Phosphatidylglycerol (dioctadec-11-enoyl, n-C18:1) + Phosphate  (periplasm)

160. Phospholipase A1 (phosphatidate, n-C12:0) (periplasm), EC 3.1.1.32
   H2O + 1,2-didodecanoyl-sn-glycerol 3-phosphate → 2-dodecanoyl-sn-glycerol 3-phosphate + Dodecanoate (n-C12:0)  (periplasm)

161. Phospholipase A1 (phosphatidate, n-C14:0) (periplasm), EC 3.1.1.32
   H2O + 1,2-ditetradecanoyl-sn-glycerol 3-phosphate → 2-tetradecanoyl-sn-glycerol 3-phosphate + Tetradecanoate (n-C14:0)  (periplasm)

162. Phospholipase A1 (phosphatidylethanolamine, n-C12:0) (periplasm)
   H2O + Phosphatidylethanolamine (didodecanoyl, n-C12:0) → 2-Acyl-sn-glycero-3-phosphoethanolamine (n-C12:0) + Dodecanoate (n-C12:0) + H+  (periplasm)

163. Phospholipase A1 (phosphatidylethanolamine, n-C14:0) (periplasm)
   H2O + Phosphatidylethanolamine (ditetradecanoyl, n-C14:0) → 2-Acyl-sn-glycero-3-phosphoethanolamine (n-C14:0) + H+ + Tetradecanoate (n-C14:0)  (periplasm)

164. Phospholipase A1 (phosphatidylethanolamine, n-C14:1) (periplasm)
   H2O + Phosphatidylethanolamine (ditetradec-7-enoyl, n-C14:1) → 2-Acyl-sn-glycero-3-phosphoethanolamine (n-C14:1) + H+ + Tetradecenoate (n-C14:1)  (periplasm)

165. Phospholipase A1 (phosphatidylethanolamine, n-C16:0) (periplasm), EC 3.1.1.32
   H2O + Phosphatidylethanolamine (dihexadecanoyl, n-C16:0) → 2-Acyl-sn-glycero-3-phosphoethanolamine (n-C16:0) + H+ + Hexadecanoate (n-C16:0)  (periplasm)

166. Phospholipase A1 (phosphatidylethanolamine, n-C16:1) (periplasm)
   H2O + Phosphatidylethanolamine (dihexadec-9enoyl, n-C16:1) → 2-Acyl-sn-glycero-3-phosphoethanolamine (n-C16:1) + H+ + Hexadecenoate (n-C16:1)  (periplasm)

167. Phospholipase A1 (phosphatidylethanolamine, n-C18:0) (periplasm), EC 3.1.1.32
   H2O + Phosphatidylethanolamine (dioctadecanoyl, n-C18:0) → 2-Acyl-sn-glycero-3-phosphoethanolamine (n-C18:0) + H+ + Octadecanoate (n-C18:0)  (periplasm)

168. Phospholipase A1 (phosphatidylethanolamine, n-C18:1) (periplasm)
   H2O + Phosphatidylethanolamine (dioctadec-11-enoyl, n-C18:1) → 2-Acyl-sn-glycero-3-phosphoethanolamine (n-C18:1) + H+ + Octadecenoate (n-C18:1)  (periplasm)

169. Phospholipase A1 (phosphatidylglycerol, n-C14:0) (periplasm)
   H2O + Phosphatidylglycerol (ditetradecanoyl, n-C14:0) → 2-Acyl-sn-glycero-3-phosphoglycerol (n-C14:0) + H+ + Tetradecanoate (n-C14:0)  (periplasm)

170. Phospholipase A2 (phosphatidylethanolamine, n-C12:0) (periplasm)
   H2O + Phosphatidylethanolamine (didodecanoyl, n-C12:0) → 1-Acyl-sn-glycero-3-phosphoethanolamine (n-C12:0) + Dodecanoate (n-C12:0) + H+  (periplasm)

171. Lysophospholipase L1 (2-acylglycerophosphoethanolamine, n-C12:0) (periplasm)
   1-Acyl-sn-glycero-3-phosphoethanolamine (n-C12:0) + H2O → Dodecanoate (n-C12:0) + Sn-Glycero-3-phosphoethanolamine + H+  (periplasm)

172. Phospholipase A2 (phosphatidylethanolamine, n-C14:0) (periplasm)
   H2O + Phosphatidylethanolamine (ditetradecanoyl, n-C14:0) → 1-Acyl-sn-glycero-3-phosphoethanolamine (n-C14:0) + H+ + Tetradecanoate (n-C14:0)  (periplasm)

173. Lysophospholipase L1 (2-acylglycerophosphoethanolamine, n-C14:0) (periplasm)
   1-Acyl-sn-glycero-3-phosphoethanolamine (n-C14:0) + H2O → Sn-Glycero-3-phosphoethanolamine + H+ + Tetradecanoate (n-C14:0)  (periplasm)

174. Phospholipase A2 (phosphatidylethanolamine, n-C18:0) (periplasm)
   H2O + Phosphatidylethanolamine (dioctadecanoyl, n-C18:0) → 1-Acyl-sn-glycero-3-phosphoethanolamine (n-C18:0) + H+ + Octadecanoate (n-C18:0)  (periplasm)

175. Lysophospholipase L1 (2-acylglycerophosphoethanolamine, n-C18:0) (periplasm)
   1-Acyl-sn-glycero-3-phosphoethanolamine (n-C18:0) + H2O → Sn-Glycero-3-phosphoethanolamine + H+ + Octadecanoate (n-C18:0)  (periplasm)

176. Phospholipase A2 (phosphatidylglycerol, n-C14:0) (periplasm)
   H2O + Phosphatidylglycerol (ditetradecanoyl, n-C14:0) → 1-Acyl-sn-glycero-3-phosphoglycerol (n-C14:0) + H+ + Tetradecanoate (n-C14:0)  (periplasm)

177. Lysophospholipase L1 (2-acylglycerophosphoglycerol, n-C14:0) (periplasm)
   1-Acyl-sn-glycero-3-phosphoglycerol (n-C14:0) + H2O → Glycerophosphoglycerol + H+ + Tetradecanoate (n-C14:0)  (periplasm)

178. Sulfite reductase
   5 H+ + 3 NADH + Sulfite → 3 H2O + Hydrogen sulfide + 3 NAD+  (cytosol)

179. CDP-Diacylglycerol pyrophostatase (C16:0, C19:0)
   H2O + Cdp diacylglycerol (C16:0, C19:0) → CMP + 2 H+ + 1,2-sn-glycerol 3-phosphate  (cytosol)

180. CDP-diacylglycerol synthetase (C16:0, C19:0)
   CTP + H+ + 1,2-sn-glycerol 3-phosphate → Diphosphate + Cdp diacylglycerol (C16:0, C19:0)  (cytosol)
   Genes: NC_017867_1_742

181. CDAPPA190
   H2O + Cdp diacylglycerol (C19:0, C19:0) → CMP + 2 H+ + 1,2-sn-glycerol 3-phosphate  (cytosol)

182. DASYN190190
   CTP + H+ + 1,2-sn-glycerol 3-phosphate → Diphosphate + Cdp diacylglycerol (C19:0, C19:0)  (cytosol)
   Genes: NC_017867_1_742

Subsystem: Glycerophospholipid metabolism